iMS837_LA_annotated (SBGlab/GEM-Synechococcus-elongatus-PCC-7942-iMS837): Murein Recycling
Organism: Synechococcus elongatus PCC 7942 = FACHB-805
31 reactions and 21 genes.
The model file names no subsystems; reactions are grouped by the subsystem or pathway that their identifiers have in BiGG, VMH, KEGG or MetaCyc, so a group may be only a fragment of its pathway.

reaction | equation | compartment | EC | gene rule | PMID
Murein D,D-endopeptidase (murein3px4p) (periplasm) | H2O + Two disacharide linked murein units, tripeptide crosslinked tetrapeptide (A2pm->D-ala) (middle of chain) -> Two linked disacharide tetrapeptide and tripeptide murein units (uncrosslinked, middle of chain) | periplasm | - | Synpcc7942_0138 or Synpcc7942_0344 or Synpcc7942_1934 | -
Murein lytic transglycosylase (murein4p3p) (periplasm) | Two linked disacharide tetrapeptide and tripeptide murein units (uncrosslinked, middle of chain) -> N-Acetyl-D-glucosamine(anhydrous)N-Acetylmuramyl-tripeptide + N-Acetyl-D-glucosamine(anhydrous)N-Acetylmuramyl-tetrapeptide | periplasm | - | Synpcc7942_0392 | -
N-Acetyl-D-glucosamine(anhydrous)N-Acetylmuramyl-tripeptide amidase (periplasm) | N-Acetyl-D-glucosamine(anhydrous)N-Acetylmuramyl-tripeptide + H2O -> L-alanine-D-glutamate-meso-2,6-diaminoheptanedioate + N-Acetyl-D-glucosamine(anhydrous)N-Acetylmuramic acid | periplasm | - | Synpcc7942_2134 | -
GlcNAc-anhMurNAc transport in via proton symport (periplasm) | N-Acetyl-D-glucosamine(anhydrous)N-Acetylmuramic acid [periplasm] + H+ [periplasm] -> N-Acetyl-D-glucosamine(anhydrous)N-Acetylmuramic acid [cytosol] + H+ [cytosol] | several | - | - | -
N-Acetyl-D-glucosamine(anhydrous)N-Acetylmuramyl beta -1,4-N-acetylglucosaminidase | N-Acetyl-D-glucosamine(anhydrous)N-Acetylmuramic acid + H2O -> N-Acetyl-D-glucosamine + 1,6-anhydrous-N-Acetylmuramate | cytosol | - | Synpcc7942_0354 | -
N-acetylglucosamine kinase | N-Acetyl-D-glucosamine + ATP -> N-Acetyl-D-glucosamine 6-phosphate + ADP + H+ | cytosol | 2.7.1.59 | Synpcc7942_2111 | -
1,6-anhydrous-N-Acetylmuramate kinase | 1,6-anhydrous-N-Acetylmuramate + ATP + H2O -> N-acetylmuramate 6-phosphate + ADP + H+ | cytosol | - | Synpcc7942_1093 | -
N-Acetyl-D-glucosamine(anhydrous)N-Acetylmuramyl-tetrapeptide amidase (periplasm) | N-Acetyl-D-glucosamine(anhydrous)N-Acetylmuramyl-tetrapeptide + H2O -> L-alanine-D-glutamate-meso-2,6-diaminoheptanedioate-D-alanine + N-Acetyl-D-glucosamine(anhydrous)N-Acetylmuramic acid | periplasm | - | Synpcc7942_2134 | -
Tetrapeptide (LalaDgluMdapDala) transport via ABC system (periplasm) | L-alanine-D-glutamate-meso-2,6-diaminoheptanedioate-D-alanine [periplasm] + ATP [cytosol] + H2O [cytosol] -> L-alanine-D-glutamate-meso-2,6-diaminoheptanedioate-D-alanine [cytosol] + ADP [cytosol] + H+ [cytosol] + Orthophosphate [cytosol] | several | - | Synpcc7942_2236 and Synpcc7942_0822 and Synpcc7942_1169 and Synpcc7942_0445 and Synpcc7942_0821 and Synpcc7942_1305 | -
Tetrapeptide L,D-carboxypeptidase | L-alanine-D-glutamate-meso-2,6-diaminoheptanedioate-D-alanine + H2O -> L-alanine-D-glutamate-meso-2,6-diaminoheptanedioate + D-Alanine | cytosol | - | Synpcc7942_1963 | -
L-alanyl-gamma-D-glutamyl-meso-diaminopimelate hydrolase | L-alanine-D-glutamate-meso-2,6-diaminoheptanedioate + H2O -> meso-2,6-Diaminoheptanedioate + L-alanine-D-glutamate | cytosol | - | Synpcc7942_1581 | -
L-alanyl-gamma-glutamate epimerase | L-alanine-D-glutamate <-> L-alanine-L-glutamate | cytosol | 5.1.1.20 | Synpcc7942_2373 | -
L-alanyl-gamma-L-glutamate peptidase | L-alanine-L-glutamate + H2O -> L-Alanine + L-Glutamate | cytosol | 3.4.13.18 | Synpcc7942_1971 | -
UDP-N-acetylmuramate:L-alanyl-gamma-D-glutamyl-meso-diaminopimelate ligase | L-alanine-D-glutamate-meso-2,6-diaminoheptanedioate + ATP + UDP-N-acetylmuramate -> ADP + H+ + Orthophosphate + UDP-N-acetylmuramoyl-L-alanyl-D-gamma-glutamyl-meso-2,6-diaminopimelate | cytosol | - | Synpcc7942_1741 | -
UDP-N-acetylmuramate:L-alanyl-gamma-D-glutamyl-meso-diaminopimelate-D-alanine ligase | L-alanine-D-glutamate-meso-2,6-diaminoheptanedioate-D-alanine + ATP + UDP-N-acetylmuramate -> ADP + H+ + Orthophosphate + UDP-N-acetylmuramoyl-L-alanyl-D-gamma-glutamyl-meso-2,6-diaminopimelate-D-alanine | cytosol | - | Synpcc7942_1741 | -
UDP-N-acetylmuramoyl-L-alanyl-D-gamma-glutamyl-meso-2,6-diaminopimelate-D-alanine L,D-carboxypeptidase | H2O + UDP-N-acetylmuramoyl-L-alanyl-D-gamma-glutamyl-meso-2,6-diaminopimelate-D-alanine -> D-Alanine + UDP-N-acetylmuramoyl-L-alanyl-D-gamma-glutamyl-meso-2,6-diaminopimelate | cytosol | - | Synpcc7942_1963 | -
GlcNAc-anhMurNAc tetrapeptide transport in via proton symport (periplasm) | N-Acetyl-D-glucosamine(anhydrous)N-Acetylmuramyl-tetrapeptide [periplasm] + H+ [periplasm] -> N-Acetyl-D-glucosamine(anhydrous)N-Acetylmuramyl-tetrapeptide [cytosol] + H+ [cytosol] | several | - | - | -
N-Acetyl-D-glucosamine(anhydrous)N-Acetylmuramyl-tetrapeptide amidase | N-Acetyl-D-glucosamine(anhydrous)N-Acetylmuramyl-tetrapeptide + H2O -> L-alanine-D-glutamate-meso-2,6-diaminoheptanedioate-D-alanine + N-Acetyl-D-glucosamine(anhydrous)N-Acetylmuramic acid | cytosol | - | Synpcc7942_2360 | -
N-Acetyl-D-glucosamine(anhydrous)N-Acetylmuramyl-tetrapeptide L,D-carboxypeptidase | N-Acetyl-D-glucosamine(anhydrous)N-Acetylmuramyl-tetrapeptide + H2O -> D-Alanine + N-Acetyl-D-glucosamine(anhydrous)N-Acetylmuramyl-tripeptide | cytosol | - | Synpcc7942_1963 | -
N-Acetyl-D-glucosamine(anhydrous)N-Acetylmuramyl-tripeptide beta -1,4-N-acetylglucosaminidase | N-Acetyl-D-glucosamine(anhydrous)N-Acetylmuramyl-tripeptide + H2O -> N-Acetyl-D-glucosamine + 1,6-anhydrous-N-Acetylmuramyl-tripeptide | cytosol | - | Synpcc7942_0354 | -
Anhydrous-N-Acetylmuramyl-tripeptide amidase | 1,6-anhydrous-N-Acetylmuramyl-tripeptide + H2O -> L-alanine-D-glutamate-meso-2,6-diaminoheptanedioate + 1,6-anhydrous-N-Acetylmuramate | cytosol | - | Synpcc7942_2360 | -
N-Acetyl-D-glucosamine(anhydrous)N-Acetylmuramyl-tetrapeptide beta -1,4-N-acetylglucosaminidase | N-Acetyl-D-glucosamine(anhydrous)N-Acetylmuramyl-tetrapeptide + H2O -> N-Acetyl-D-glucosamine + 1,6-anhydrous-N-Acetylmuramyl-tetrapeptide | cytosol | - | Synpcc7942_0354 | -
Anhydrous-N-Acetylmuramyl-tetrapeptide L,D-carboxypeptidase | 1,6-anhydrous-N-Acetylmuramyl-tetrapeptide + H2O -> D-Alanine + 1,6-anhydrous-N-Acetylmuramyl-tripeptide | cytosol | - | Synpcc7942_1963 | -
Anhydrous-N-Acetylmuramyl-tetrapeptide amidase | 1,6-anhydrous-N-Acetylmuramyl-tetrapeptide + H2O -> L-alanine-D-glutamate-meso-2,6-diaminoheptanedioate-D-alanine + 1,6-anhydrous-N-Acetylmuramate | cytosol | - | Synpcc7942_2360 | -
Murein D,D-endopeptidase (murein5px4p) (periplasm) | H2O + Two disacharide linked murein units, pentapeptide crosslinked tetrapeptide (A2pm->D-ala) (middle of chain) -> Two linked disacharide pentapeptide and tetrapeptide murein units (uncrosslinked, middle of chain) | periplasm | - | Synpcc7942_0138 or Synpcc7942_0344 or Synpcc7942_1934 | -
Murein D,D-endopeptidase (murein4px4px4p) (periplasm) | H2O + Three disacharide linked murein units (tetrapeptide crosslinked tetrapeptide (A2pm->D-ala) & tetrapeptide corsslinked tetrapeptide (A2pm->D-ala)) (middle of chain) -> Three disacharide linked murein units (tetrapeptide crosslinked tetrapeptide (A2pm->D-ala), one uncrosslinked tetrapaptide) (middle of chain) | periplasm | - | Synpcc7942_0138 or Synpcc7942_0344 or Synpcc7942_1934 | -
Murein lytic transglycosylase (murein4px4p4p) (periplasm) | Three disacharide linked murein units (tetrapeptide crosslinked tetrapeptide (A2pm->D-ala), one uncrosslinked tetrapaptide) (middle of chain) -> N-Acetyl-D-glucosamine(anhydrous)N-Acetylmuramyl-tetrapeptide + Two disacharide linked murein units, tetrapeptide corsslinked tetrapeptide (A2pm->D-ala) (middle of chain) | periplasm | - | Synpcc7942_0392 | -
Murein D,D-endopeptidase (murein4px4p) (periplasm) | H2O + Two disacharide linked murein units, tetrapeptide corsslinked tetrapeptide (A2pm->D-ala) (middle of chain) -> Two linked disacharide tetrapeptide murein units (uncrosslinked, middle of chain) | periplasm | - | Synpcc7942_0138 or Synpcc7942_0344 or Synpcc7942_1934 | -
Murein lytic transglycosylase (murein4p4p) (periplasm) | Two linked disacharide tetrapeptide murein units (uncrosslinked, middle of chain) -> 2 N-Acetyl-D-glucosamine(anhydrous)N-Acetylmuramyl-tetrapeptide | periplasm | - | Synpcc7942_0392 | -
Murein lytic transglycosylase (murein3p3p) (periplasm) | Two linked disacharide tripeptide murein units (uncrosslinked, middle of chain) -> 2 N-Acetyl-D-glucosamine(anhydrous)N-Acetylmuramyl-tripeptide | periplasm | - | Synpcc7942_0392 | -
D-alanine-D-alanine dipeptidase | D-Alanyl-D-alanine + H2O -> 2 D-Alanine | cytosol | 3.4.13.22 | Synpcc7942_0432 | -